Lactobacillus sakei strain RI-409 (Tjmoutinho/Lactobacillus): One carbon pool by folate
Organism: Latilactobacillus sakei
10 reactions and 7 genes.
The model file names no subsystems; reactions are grouped by the subsystem or pathway that their identifiers have in BiGG, VMH, KEGG or MetaCyc, so a group may be only a fragment of its pathway.

1. 5,10-methylenetetrahydrofolate:NADP+ oxidoreductase (rxn00907_c), EC 1.5.1.5
   NADP + 5-10-Methylenetetrahydrofolate <=> NADPH + 5-10-Methenyltetrahydrofolate  (cytosol)
   Genes: 1599__SBML_DOT'SBML_DOT__peg_._1974 and 1599__SBML_DOT'SBML_DOT__peg_._1974

2. 5,10-Methenyltetrahydrofolate 5-hydrolase(decyclizing) (rxn01211_c), EC 3.5.4.9
   H2O + 5-10-Methenyltetrahydrofolate <=> H+ + 10-Formyltetrahydrofolate  (cytosol)
   Genes: 1599__SBML_DOT'SBML_DOT__peg_._360 or (1599__SBML_DOT'SBML_DOT__peg_._1974 and 1599__SBML_DOT'SBML_DOT__peg_._1974)

3. Formate:tetrahydrofolate ligase (ADP-forming) (rxn00690_c), EC 6.3.4.3
   ATP + Formate + Tetrahydrofolate <=> ADP + Phosphate + 10-Formyltetrahydrofolate  (cytosol)
   Genes: 1599__SBML_DOT'SBML_DOT__peg_._360

4. rxn03005 (rxn03005_c), EC 2.1.2.2
   2 H+ + Tetrahydrofolate + N-Formyl-GAR <=> H2O + 5-10-Methenyltetrahydrofolate + GAR  (cytosol)
   Genes: 1599__SBML_DOT'SBML_DOT__peg_._1987

5. S-Aminomethyldihydrolipoylprotein:(6S)-tetrahydrofolate aminomethyltransferase (ammonia-forming) (rxn01652_c), EC 2.1.2.10
   H2O + 5-10-Methenyltetrahydrofolate <=> H+ + 5-Formyltetrahydrofolate  (cytosol)
   Genes: 1599__SBML_DOT'SBML_DOT__peg_._1987

6. 5-Formyltetrahydrofolate:L-glutamate N-formiminotransferase (rxn02283_c), EC 2.1.2.5
   L-Glutamate + 5-Formyltetrahydrofolate <=> H+ + Tetrahydrofolate + N-Formyl-L-glutamate  (cytosol)
   Genes: 1599__SBML_DOT'SBML_DOT__peg_._1961

7. 5,6,7,8-Tetrahydrofolate:NADP+ oxidoreductase (rxn00686_c), EC 1.5.1.3
   NADP + Tetrahydrofolate <=> NADPH + H+ + Dihydrofolate  (cytosol)
   Genes: 1599__SBML_DOT'SBML_DOT__peg_._554 or 1599__SBML_DOT'SBML_DOT__peg_._760

8. Dihydrofolate:NADP+ oxidoreductase (rxn01602_c), EC 1.5.1.3
   NADP + Dihydrofolate <=> NADPH + H+ + Folate  (cytosol)
   Genes: 1599__SBML_DOT'SBML_DOT__peg_._554 or 1599__SBML_DOT'SBML_DOT__peg_._760

9. 5-Formyltetrahydrofolate cyclo-ligase (ADP-forming) (rxn01653_c), EC 6.3.3.2
   ATP + 5-Formyltetrahydrofolate => ADP + Phosphate + 5-10-Methenyltetrahydrofolate  (cytosol)
   Genes: 1599__SBML_DOT'SBML_DOT__peg_._1381

10. 5-methyltetrahydrofolate:NADP+ oxidoreductase (rxn00910_c), EC 1.5.1.20
   NADPH + H+ + 5-10-Methylenetetrahydrofolate => NADP + 5-Methyltetrahydrofolate  (cytosol)